Transport, periplasmatic in Escherichia coli p0305293 11 (part 1 of 6)
Subsystem of AGORA2 Escherichia coli p0305293 11, a genome-scale metabolic model of Escherichia coli p0305293 11, version 2.01. It holds 1143 reactions.

1. 1,5-Diaminopentane diffusion extracellular to periplasm (15DAPtex)
   1,5-Diaminopentane [extracellular space] <-> 1,5-Diaminopentane [periplasm]

2. Lysine/Cadaverine antiporter, periplasmatic (CADVtpp)
   1,5-Diaminopentane [cytosol] + H+ [periplasm] + L-lysine [periplasm] <-> 1,5-Diaminopentane [periplasm] + H+ [cytosol] + L-lysine [cytosol]

3. L-lysine reversible transport via proton symport, periplasmatic (LYSt2rpp)
   H+ [periplasm] + L-lysine [periplasm] <-> H+ [cytosol] + L-lysine [cytosol]

4. L-lysine transport out via proton antiport (cytoplasm to extracellular), periplasmatic (LYSt3pp)
   H+ [periplasm] + L-lysine [cytosol] -> H+ [cytosol] + L-lysine [periplasm]

5. L-lysine diffusion extracellular to periplasm (LYS_Ltex)
   L-lysine [extracellular space] <-> L-lysine [periplasm]

6. 1,5-Diaminopentane (cadaverine) export, periplasmatic (15DAPtpp)
   1,5-Diaminopentane [cytosol] -> 1,5-Diaminopentane [periplasm]

7. 1-hydroxy S-ibuprofen-glucuronide diffusion extracellular to periplasm (1HIBUPGLU_Stex)
   1-hydroxy S-ibuprofen-glucuronide [extracellular space] <-> 1-hydroxy S-ibuprofen-glucuronide [periplasm]

8. Glucuronate transport in via proton symport (in),1-hydroxy S-ibuprofen-glucuronide, periplasmatic (1HIBUPGLU_St2pp)
   1-hydroxy S-ibuprofen-glucuronide [periplasm] + H+ [periplasm] -> 1-hydroxy S-ibuprofen-glucuronide [cytosol] + H+ [cytosol]

9. beta-glucuronidase reaction product export,1-hydroxy S-ibuprofen, periplasmatic (1HIBUP_Stepp)
   1-hydroxy S-ibuprofen [cytosol] -> 1-hydroxy S-ibuprofen [periplasm]

10. 1-hydroxy S-ibuprofen diffusion extracellular to periplasm (1HIBUP_Stex)
   1-hydroxy S-ibuprofen [extracellular space] <-> 1-hydroxy S-ibuprofen [periplasm]

11. 1-OH-midazolam-glucuronide diffusion extracellular to periplasm (1HMDGLUCtex)
   1-OH-midazolam-glucuronide [extracellular space] <-> 1-OH-midazolam-glucuronide [periplasm]

12. Glucuronate transport in via proton symport 1-OH-midazolam-glucuronide, periplasmatic (1HMDGLUCt2pp)
   1-OH-midazolam-glucuronide [periplasm] + H+ [periplasm] -> 1-OH-midazolam-glucuronide [cytosol] + H+ [cytosol]

13. beta-glucuronidase reaction product export 1-OH-midazolam, periplasmatic (1OHMDZtepp)
   1-OH-midazolam [cytosol] -> 1-OH-midazolam [periplasm]

14. 1-OH-midazolam diffusion extracellular to periplasm (1OHMDZtex)
   1-OH-midazolam [extracellular space] <-> 1-OH-midazolam [periplasm]

15. 2-Dehydro-3-deoxy-D-gluconate diffusion extracellular to periplasm (2DDGLCNtex)
   2-Dehydro-3-deoxy-D-gluconate [extracellular space] <-> 2-Dehydro-3-deoxy-D-gluconate [periplasm]

16. 2-dehydro-3-deoxy-D-gluconate transport via proton symport, reversible, periplasmatic (DDGLCNt2rpp)
   2-Dehydro-3-deoxy-D-gluconate [periplasm] + H+ [periplasm] <-> 2-Dehydro-3-deoxy-D-gluconate [cytosol] + H+ [cytosol]

17. 2-Demethylmenaquinone 8 diffusion extracellular to periplasm (2DMMQ8tex)
   2-Demethylmenaquinone 8 [extracellular space] <-> 2-Demethylmenaquinone 8 [periplasm]

18. 2-Demethylmenaquinone 8 uptake via ABC transporter, periplasmatic (2DMMQ8abcpp)
   2-Demethylmenaquinone 8 [periplasm] + ATP [cytosol] + H2O [cytosol] -> 2-Demethylmenaquinone 8 [cytosol] + ADP [cytosol] + H+ [cytosol] + phosphate [cytosol]

19. 2-hydroxy-atorvastatin-acyl-glucuronide diffusion extracellular to periplasm (2HATVACIDGLUCtex)
   2-hydroxy-atorvastatin-acyl-glucuronide [extracellular space] <-> 2-hydroxy-atorvastatin-acyl-glucuronide [periplasm]

20. Glucuronate transport in via proton symport 2-hydroxy-atorvastatin-acyl-glucuronide, periplasmatic (2HATVACIDGLUCt2pp)
   2-hydroxy-atorvastatin-acyl-glucuronide [periplasm] + H+ [periplasm] -> 2-hydroxy-atorvastatin-acyl-glucuronide [cytosol] + H+ [cytosol]

21. beta-glucuronidase reaction product export 2-hydroxy-atorvastatin-acid / ortho-hydroxy-atorvastatin acid, periplasmatic (2HATVACIDtepp)
   2-hydroxy-atorvastatin-acid / ortho-hydroxy-atorvastatin acid [cytosol] -> 2-hydroxy-atorvastatin-acid / ortho-hydroxy-atorvastatin acid [periplasm]

22. 2-hydroxy-atorvastatin-acid / ortho-hydroxy-atorvastatin acid diffusion extracellular to periplasm (2HATVACIDtex)
   2-hydroxy-atorvastatin-acid / ortho-hydroxy-atorvastatin acid [extracellular space] <-> 2-hydroxy-atorvastatin-acid / ortho-hydroxy-atorvastatin acid [periplasm]

23. 2-hydroxy-atorvastatin-lactone-glucuronide diffusion extracellular to periplasm (2HATVLACGLUCtex)
   2-hydroxy-atorvastatin-lactone-glucuronide [extracellular space] <-> 2-hydroxy-atorvastatin-lactone-glucuronide [periplasm]

24. Glucuronate transport in via proton symport 2-hydroxy-atorvastatin-lactone-glucuronide, periplasmatic (2HATVLACGLUCt2pp)
   2-hydroxy-atorvastatin-lactone-glucuronide [periplasm] + H+ [periplasm] -> 2-hydroxy-atorvastatin-lactone-glucuronide [cytosol] + H+ [cytosol]

25. beta-glucuronidase reaction product export 2-hydroxy-atorvastatin-lactone / ortho-hydroxy-atorvastatin lactone, periplasmatic (2HATVLACtepp)
   2-hydroxy-atorvastatin-lactone / ortho-hydroxy-atorvastatin lactone [cytosol] -> 2-hydroxy-atorvastatin-lactone / ortho-hydroxy-atorvastatin lactone [periplasm]

26. 2-hydroxy-atorvastatin-lactone / ortho-hydroxy-atorvastatin lactone diffusion extracellular to periplasm (2HATVLACtex)
   2-hydroxy-atorvastatin-lactone / ortho-hydroxy-atorvastatin lactone [extracellular space] <-> 2-hydroxy-atorvastatin-lactone / ortho-hydroxy-atorvastatin lactone [periplasm]

27. 2-hydroxy S-ibuprofen-glucuronide diffusion extracellular to periplasm (2HIBUPGLU_Stex)
   2-hydroxy S-ibuprofen-glucuronide [extracellular space] <-> 2-hydroxy S-ibuprofen-glucuronide [periplasm]

28. Glucuronate transport in via proton symport (in),2-hydroxy S-ibuprofen-glucuronide, periplasmatic (2HIBUPGLU_St2pp)
   2-hydroxy S-ibuprofen-glucuronide [periplasm] + H+ [periplasm] -> 2-hydroxy S-ibuprofen-glucuronide [cytosol] + H+ [cytosol]

29. beta-glucuronidase reaction product export,2-hydroxy-S-ibuprofen, periplasmatic (2HIBUP_Stepp)
   2-hydroxy-S-ibuprofen [cytosol] -> 2-hydroxy-S-ibuprofen [periplasm]

30. 2-hydroxy-S-ibuprofen diffusion extracellular to periplasm (2HIBUP_Stex)
   2-hydroxy-S-ibuprofen [extracellular space] <-> 2-hydroxy-S-ibuprofen [periplasm]

31. 2-Hydroxyphenylacetate diffusion extracellular to periplasm (2HYOXPLACtex)
   2-Hydroxyphenylacetate [extracellular space] <-> 2-Hydroxyphenylacetate [periplasm]

32. 2-Hydroxyphenylacetate transport in via proton symport reversible, periplasmatic (2HYOXPLACt2rpp)
   2-Hydroxyphenylacetate [periplasm] + H+ [periplasm] <-> 2-Hydroxyphenylacetate [cytosol] + H+ [cytosol]

33. 2-Oxobutanoate diffusion extracellular to periplasm (2OBUTtex)
   2-Oxobutanoate [extracellular space] <-> 2-Oxobutanoate [periplasm]

34. 2-Oxobutanoate transport via proton symport, reversible, periplasmatic (2OBUTt2rpp)
   2-Oxobutanoate [periplasm] + H+ [periplasm] <-> 2-Oxobutanoate [cytosol] + H+ [cytosol]

35. 2-Hydroxy Carbamazepine Glucuronide diffusion extracellular to periplasm (2OH_CBZ_GLCtex)
   2-Hydroxy Carbamazepine Glucuronide [extracellular space] <-> 2-Hydroxy Carbamazepine Glucuronide [periplasm]

36. Glucuronate transport in via proton symport 2-Hydroxy Carbamazepine Glucuronide, periplasmatic (2OH_CBZ_GLCt2pp)
   2-Hydroxy Carbamazepine Glucuronide [periplasm] + H+ [periplasm] -> 2-Hydroxy Carbamazepine Glucuronide [cytosol] + H+ [cytosol]

37. beta-glucuronidase reaction product export 2-Hydroxycarbamazepine, periplasmatic (2OH_CBZtepp)
   2-Hydroxycarbamazepine [cytosol] -> 2-Hydroxycarbamazepine [periplasm]

38. 2-Hydroxycarbamazepine diffusion extracellular to periplasm (2OH_CBZtex)
   2-Hydroxycarbamazepine [extracellular space] <-> 2-Hydroxycarbamazepine [periplasm]

39. 2-Hydroxymetronidazole Glucuronide diffusion extracellular to periplasm (2OH_MTZ_GLCtex)
   2-Hydroxymetronidazole Glucuronide [extracellular space] <-> 2-Hydroxymetronidazole Glucuronide [periplasm]

40. Glucuronate transport in via proton symport 2-Hydroxymetronidazole Glucuronide, periplasmatic (2OH_MTZ_GLCt2pp)
   2-Hydroxymetronidazole Glucuronide [periplasm] + H+ [periplasm] -> 2-Hydroxymetronidazole Glucuronide [cytosol] + H+ [cytosol]

41. beta-glucuronidase reaction product export 2-Hydroxymetronidazole, periplasmatic (2OH_MTZtepp)
   2-Hydroxymetronidazole [cytosol] -> 2-Hydroxymetronidazole [periplasm]

42. 2-Hydroxymetronidazole diffusion extracellular to periplasm (2OH_MTZtex)
   2-Hydroxymetronidazole [extracellular space] <-> 2-Hydroxymetronidazole [periplasm]

43. (3,4-dihydroxyphenyl)acetate diffusion extracellular to periplasm (34DHPHAtex)
   (3,4-dihydroxyphenyl)acetate [extracellular space] <-> (3,4-dihydroxyphenyl)acetate [periplasm]

44. (3,4-dihydroxyphenyl)acetate transport in via proton symport reversible, periplasmatic (34DHPHAt2rpp)
   (3,4-dihydroxyphenyl)acetate [periplasm] + H+ [periplasm] <-> (3,4-dihydroxyphenyl)acetate [cytosol] + H+ [cytosol]

45. L-dopa diffusion extracellular to periplasm (34DHPHEtex)
   L-dopa [extracellular space] <-> L-dopa [periplasm]

46. L-Dopa/Dopamine antiport, periplasmatic (DOPA34DHPHEtpp)
   L-dopa [periplasm] + Dopamine [cytosol] <-> L-dopa [cytosol] + Dopamine [periplasm]

47. Dopamine diffusion extracellular to periplasm (DOPAtex)
   Dopamine [extracellular space] <-> Dopamine [periplasm]

48. 3-hydroxy S-ibuprofen-glucuronide diffusion extracellular to periplasm (3HIBUPGLU_Stex)
   3-hydroxy S-ibuprofen-glucuronide [extracellular space] <-> 3-hydroxy S-ibuprofen-glucuronide [periplasm]

49. Glucuronate transport in via proton symport (in),3-hydroxy S-ibuprofen-glucuronide, periplasmatic (3HIBUPGLU_St2pp)
   3-hydroxy S-ibuprofen-glucuronide [periplasm] + H+ [periplasm] -> 3-hydroxy S-ibuprofen-glucuronide [cytosol] + H+ [cytosol]

50. beta-glucuronidase reaction product export,3-hydroxy S-ibuprofen, periplasmatic (3HIBUP_Stepp)
   3-hydroxy S-ibuprofen [cytosol] -> 3-hydroxy S-ibuprofen [periplasm]

51. 3-hydroxy S-ibuprofen diffusion extracellular to periplasm (3HIBUP_Stex)
   3-hydroxy S-ibuprofen [extracellular space] <-> 3-hydroxy S-ibuprofen [periplasm]

52. 3-Hydroxyphenylacetate diffusion extracellular to periplasm (3HPHACtex)
   3-Hydroxyphenylacetate [extracellular space] <-> 3-Hydroxyphenylacetate [periplasm]

53. 3-Hydroxyphenylacetate transport in via proton symport reversible, periplasmatic (33HPHACt2rpp)
   3-Hydroxyphenylacetate [periplasm] + H+ [periplasm] <-> 3-Hydroxyphenylacetate [cytosol] + H+ [cytosol]

54. beta-glucuronidase reaction product export 3-methoxy-acetaminophen, periplasmatic (3MEACMPtepp)
   3-methoxy-acetaminophen [cytosol] -> 3-methoxy-acetaminophen [periplasm]

55. 3-methoxy-acetaminophen diffusion extracellular to periplasm (3MEACMPtex)
   3-methoxy-acetaminophen [extracellular space] <-> 3-methoxy-acetaminophen [periplasm]

56. 3-Hydroxy Carbamazepine Glucuronide diffusion extracellular to periplasm (3OH_CBZ_GLCtex)
   3-Hydroxy Carbamazepine Glucuronide [extracellular space] <-> 3-Hydroxy Carbamazepine Glucuronide [periplasm]

57. Glucuronate transport in via proton symport 3-Hydroxy Carbamazepine Glucuronide, periplasmatic (3OH_CBZ_GLCt2pp)
   3-Hydroxy Carbamazepine Glucuronide [periplasm] + H+ [periplasm] -> 3-Hydroxy Carbamazepine Glucuronide [cytosol] + H+ [cytosol]

58. beta-glucuronidase reaction product export 3-Hydroxycarbamazepine, periplasmatic (3OH_CBZtepp)
   3-Hydroxycarbamazepine [cytosol] -> 3-Hydroxycarbamazepine [periplasm]

59. 3-Hydroxycarbamazepine diffusion extracellular to periplasm (3OH_CBZtex)
   3-Hydroxycarbamazepine [extracellular space] <-> 3-Hydroxycarbamazepine [periplasm]

60. 3-Hydroxydesloratadine Glucuronide diffusion extracellular to periplasm (3OH_DLOR_GLCtex)
   3-Hydroxydesloratadine Glucuronide [extracellular space] <-> 3-Hydroxydesloratadine Glucuronide [periplasm]

61. Glucuronate transport in via proton symport 3-Hydroxydesloratadine Glucuronide, periplasmatic (3OH_DLOR_GLCt2pp)
   3-Hydroxydesloratadine Glucuronide [periplasm] + H+ [periplasm] -> 3-Hydroxydesloratadine Glucuronide [cytosol] + H+ [cytosol]

62. beta-glucuronidase reaction product export 3-Hydroxydesloratadine, periplasmatic (3OH_DLORtepp)
   3-Hydroxydesloratadine [cytosol] -> 3-Hydroxydesloratadine [periplasm]

63. 3-Hydroxydesloratadine diffusion extracellular to periplasm (3OH_DLORtex)
   3-Hydroxydesloratadine [extracellular space] <-> 3-Hydroxydesloratadine [periplasm]

64. 3-Hydroxy N-Desethylamiodarone Glucuronide (3-Hydroxy_MDEA_Glc) (M15) diffusion extracellular to periplasm (3OH_MDEA_GLCtex)
   3-Hydroxy N-Desethylamiodarone Glucuronide (3-Hydroxy_MDEA_Glc) (M15) [extracellular space] <-> 3-Hydroxy N-Desethylamiodarone Glucuronide (3-Hydroxy_MDEA_Glc) (M15) [periplasm]

65. Glucuronate transport in via proton symport 3-Hydroxy N-Desethylamiodarone Glucuronide (3-Hydroxy_MDEA_Glc) (M15), periplasmatic (3OH_MDEA_GLCt2pp)
   3-Hydroxy N-Desethylamiodarone Glucuronide (3-Hydroxy_MDEA_Glc) (M15) [periplasm] + H+ [periplasm] -> 3-Hydroxy N-Desethylamiodarone Glucuronide (3-Hydroxy_MDEA_Glc) (M15) [cytosol] + H+ [cytosol]

66. beta-glucuronidase reaction product export 3-Hydroxy N-Desethylamiodarone (3-Hydroxy_MDEA) (M8), periplasmatic (3OH_MDEAtepp)
   3-Hydroxy N-Desethylamiodarone (3-Hydroxy_MDEA) (M8) [cytosol] -> 3-Hydroxy N-Desethylamiodarone (3-Hydroxy_MDEA) (M8) [periplasm]

67. 3-Hydroxy N-Desethylamiodarone (3-Hydroxy_MDEA) (M8) diffusion extracellular to periplasm (3OH_MDEAtex)
   3-Hydroxy N-Desethylamiodarone (3-Hydroxy_MDEA) (M8) [extracellular space] <-> 3-Hydroxy N-Desethylamiodarone (3-Hydroxy_MDEA) (M8) [periplasm]

68. 3-Hydroxymorphinan O-Glucuronide diffusion extracellular to periplasm (3OH_MXN_GLCtex)
   3-Hydroxymorphinan O-Glucuronide [extracellular space] <-> 3-Hydroxymorphinan O-Glucuronide [periplasm]

69. Glucuronate transport in via proton symport 3-Hydroxymorphinan O-Glucuronide, periplasmatic (3OH_MXN_GLCt2pp)
   3-Hydroxymorphinan O-Glucuronide [periplasm] + H+ [periplasm] -> 3-Hydroxymorphinan O-Glucuronide [cytosol] + H+ [cytosol]

70. beta-glucuronidase reaction product export 3-Hydroxymorphinan, periplasmatic (3OH_MXNtepp)
   3-Hydroxymorphinan [cytosol] -> 3-Hydroxymorphinan [periplasm]

71. 3-Hydroxymorphinan diffusion extracellular to periplasm (3OH_MXNtex)
   3-Hydroxymorphinan [extracellular space] <-> 3-Hydroxymorphinan [periplasm]

72. 4-Aminobutanoate diffusion extracellular to periplasm (4ABUTtex)
   4-Aminobutanoate [extracellular space] <-> 4-Aminobutanoate [periplasm]

73. 4-aminobutyrate reversible transport in via proton symport, irreversible, periplasmatic (ABUTt2pp)
   4-Aminobutanoate [periplasm] + H+ [periplasm] -> 4-Aminobutanoate [cytosol] + H+ [cytosol]

74. 4-aminobutyrate/glutamate antiport, periplasmatic (GLUABUTt7pp)
   4-Aminobutanoate [cytosol] + L-glutamate [periplasm] <-> 4-Aminobutanoate [periplasm] + L-glutamate [cytosol]

75. 4-Aminobenzoate diffusion extracellular to periplasm (4ABZtex)
   4-Aminobenzoate [extracellular space] <-> 4-Aminobenzoate [periplasm]

76. 4-aminobenzoic acid transport via proton symport, periplasmatic (4ABZt2pp)
   4-Aminobenzoate [periplasm] + H+ [periplasm] -> 4-Aminobenzoate [cytosol] + H+ [cytosol]

77. 4-Dehydroxytempol 1-O-Glucuronide diffusion extracellular to periplasm (4DH_TPNO_1GLCtex)
   4-Dehydroxytempol 1-O-Glucuronide [extracellular space] <-> 4-Dehydroxytempol 1-O-Glucuronide [periplasm]

78. Glucuronate transport in via proton symport 4-Dehydroxytempol 1-O-Glucuronide, periplasmatic (4DH_TPNO_1GLCt2pp)
   4-Dehydroxytempol 1-O-Glucuronide [periplasm] + H+ [periplasm] -> 4-Dehydroxytempol 1-O-Glucuronide [cytosol] + H+ [cytosol]

79. beta-glucuronidase reaction product export 4-Dehydroxytempol, periplasmatic (4DH_TPNOtepp)
   4-Dehydroxytempol [cytosol] -> 4-Dehydroxytempol [periplasm]

80. 4-Dehydroxytempol diffusion extracellular to periplasm (4DH_TPNOtex)
   4-Dehydroxytempol [extracellular space] <-> 4-Dehydroxytempol [periplasm]

81. 4-OH-midazolam-glucuronide diffusion extracellular to periplasm (4HMDGLUCtex)
   4-OH-midazolam-glucuronide [extracellular space] <-> 4-OH-midazolam-glucuronide [periplasm]

82. Glucuronate transport in via proton symport 4-OH-midazolam-glucuronide, periplasmatic (4HMDGLUCt2pp)
   4-OH-midazolam-glucuronide [periplasm] + H+ [periplasm] -> 4-OH-midazolam-glucuronide [cytosol] + H+ [cytosol]

83. beta-glucuronidase reaction product export 4-OH-midazolam, periplasmatic (4OHMDZtepp)
   4-OH-midazolam [cytosol] -> 4-OH-midazolam [periplasm]

84. 4-OH-midazolam diffusion extracellular to periplasm (4OHMDZtex)
   4-OH-midazolam [extracellular space] <-> 4-OH-midazolam [periplasm]

85. 4-Hydroxydiclofenac Glucuronide diffusion extracellular to periplasm (4OH_DCF_GLCtex)
   4-Hydroxydiclofenac Glucuronide [extracellular space] <-> 4-Hydroxydiclofenac Glucuronide [periplasm]

86. Glucuronate transport in via proton symport 4-Hydroxydiclofenac Glucuronide, periplasmatic (4OH_DCF_GLCt2pp)
   4-Hydroxydiclofenac Glucuronide [periplasm] + H+ [periplasm] -> 4-Hydroxydiclofenac Glucuronide [cytosol] + H+ [cytosol]

87. beta-glucuronidase reaction product export 4-Hydroxydiclofenac, periplasmatic (4OH_DCFtepp)
   4-Hydroxydiclofenac [cytosol] -> 4-Hydroxydiclofenac [periplasm]

88. 4-Hydroxydiclofenac diffusion extracellular to periplasm (4OH_DCFtex)
   4-Hydroxydiclofenac [extracellular space] <-> 4-Hydroxydiclofenac [periplasm]

89. 4-Hydroxybenzyl Ketoprofen Glucuronide diffusion extracellular to periplasm (4OH_KP_GLCtex)
   4-Hydroxybenzyl Ketoprofen Glucuronide [extracellular space] <-> 4-Hydroxybenzyl Ketoprofen Glucuronide [periplasm]

90. Glucuronate transport in via proton symport 4-Hydroxybenzyl Ketoprofen Glucuronide, periplasmatic (4OH_KP_GLCt2pp)
   4-Hydroxybenzyl Ketoprofen Glucuronide [periplasm] + H+ [periplasm] -> 4-Hydroxybenzyl Ketoprofen Glucuronide [cytosol] + H+ [cytosol]

91. beta-glucuronidase reaction product export 4-Hydroxybenzyl Ketoprofen, periplasmatic (4OH_KPtepp)
   4-Hydroxybenzyl Ketoprofen [cytosol] -> 4-Hydroxybenzyl Ketoprofen [periplasm]

92. 4-Hydroxybenzyl Ketoprofen diffusion extracellular to periplasm (4OH_KPtex)
   4-Hydroxybenzyl Ketoprofen [extracellular space] <-> 4-Hydroxybenzyl Ketoprofen [periplasm]

93. 4-Hydroxy Levamisole Glucuronide diffusion extracellular to periplasm (4OH_LEVOLE_GLCtex)
   4-Hydroxy Levamisole Glucuronide [extracellular space] <-> 4-Hydroxy Levamisole Glucuronide [periplasm]

94. Glucuronate transport in via proton symport 4-Hydroxy Levamisole Glucuronide, periplasmatic (4OH_LEVOLE_GLCt2pp)
   4-Hydroxy Levamisole Glucuronide [periplasm] + H+ [periplasm] -> 4-Hydroxy Levamisole Glucuronide [cytosol] + H+ [cytosol]

95. beta-glucuronidase reaction product export 4-Hydroxy Levamisole (M1), periplasmatic (4OH_LEVOLEtepp)
   4-Hydroxy Levamisole (M1) [cytosol] -> 4-Hydroxy Levamisole (M1) [periplasm]

96. 4-Hydroxy Levamisole (M1) diffusion extracellular to periplasm (4OH_LEVOLEtex)
   4-Hydroxy Levamisole (M1) [extracellular space] <-> 4-Hydroxy Levamisole (M1) [periplasm]

97. 4-Hydroxymethamphetamine Glucuronide diffusion extracellular to periplasm (4OH_METH_GLCtex)
   4-Hydroxymethamphetamine Glucuronide [extracellular space] <-> 4-Hydroxymethamphetamine Glucuronide [periplasm]

98. Glucuronate transport in via proton symport 4-Hydroxymethamphetamine Glucuronide, periplasmatic (4OH_METH_GLCt2pp)
   4-Hydroxymethamphetamine Glucuronide [periplasm] + H+ [periplasm] -> 4-Hydroxymethamphetamine Glucuronide [cytosol] + H+ [cytosol]

99. beta-glucuronidase reaction product export 4-Hydroxymethamphetamine, periplasmatic (4OH_METHtepp)
   4-Hydroxymethamphetamine [cytosol] -> 4-Hydroxymethamphetamine [periplasm]

100. 4-Hydroxymethamphetamine diffusion extracellular to periplasm (4OH_METHtex)
   4-Hydroxymethamphetamine [extracellular space] <-> 4-Hydroxymethamphetamine [periplasm]

101. 4-Hydroxypropranolol Glucuronide diffusion extracellular to periplasm (4OH_PROPL_GLCtex)
   4-Hydroxypropranolol Glucuronide [extracellular space] <-> 4-Hydroxypropranolol Glucuronide [periplasm]

102. Glucuronate transport in via proton symport 4-Hydroxypropranolol Glucuronide, periplasmatic (4OH_PROPL_GLCt2pp)
   4-Hydroxypropranolol Glucuronide [periplasm] + H+ [periplasm] -> 4-Hydroxypropranolol Glucuronide [cytosol] + H+ [cytosol]

103. beta-glucuronidase reaction product export 4-Hydroxypropanolol, periplasmatic (4OH_PROPLtepp)
   4-Hydroxypropanolol [cytosol] -> 4-Hydroxypropanolol [periplasm]

104. 4-Hydroxypropanolol diffusion extracellular to periplasm (4OH_PROPLtex)
   4-Hydroxypropanolol [extracellular space] <-> 4-Hydroxypropanolol [periplasm]

105. 4-Hydroxy Triazolam Glucuronide diffusion extracellular to periplasm (4OH_TRZ_GLCtex)
   4-Hydroxy Triazolam Glucuronide [extracellular space] <-> 4-Hydroxy Triazolam Glucuronide [periplasm]

106. Glucuronate transport in via proton symport 4-Hydroxy Triazolam Glucuronide, periplasmatic (4OH_TRZ_GLCt2pp)
   4-Hydroxy Triazolam Glucuronide [periplasm] + H+ [periplasm] -> 4-Hydroxy Triazolam Glucuronide [cytosol] + H+ [cytosol]

107. beta-glucuronidase reaction product export 4-Hydroxytriazolam, periplasmatic (4OH_TRZtepp)
   4-Hydroxytriazolam [cytosol] -> 4-Hydroxytriazolam [periplasm]

108. 4-Hydroxytriazolam diffusion extracellular to periplasm (4OH_TRZtex)
   4-Hydroxytriazolam [extracellular space] <-> 4-Hydroxytriazolam [periplasm]

109. 4-Hydroxyvoriconazole Glucuronide diffusion extracellular to periplasm (4OH_VCZ_GLCtex)
   4-Hydroxyvoriconazole Glucuronide [extracellular space] <-> 4-Hydroxyvoriconazole Glucuronide [periplasm]

110. Glucuronate transport in via proton symport 4-Hydroxyvoriconazole Glucuronide, periplasmatic (4OH_VCZ_GLCt2pp)
   4-Hydroxyvoriconazole Glucuronide [periplasm] + H+ [periplasm] -> 4-Hydroxyvoriconazole Glucuronide [cytosol] + H+ [cytosol]

111. beta-glucuronidase reaction product export 4-Hydroxyvoriconazole, periplasmatic (4OH_VCZtepp)
   4-Hydroxyvoriconazole [cytosol] -> 4-Hydroxyvoriconazole [periplasm]

112. 4-Hydroxyvoriconazole diffusion extracellular to periplasm (4OH_VCZtex)
   4-Hydroxyvoriconazole [extracellular space] <-> 4-Hydroxyvoriconazole [periplasm]

113. 5-aminosalicylic acid (Mesalamine) diffusion extracellular to periplasm (5ASAtex)
   5-Aminosalicylic Acid (Mesalamine) [extracellular space] <-> 5-Aminosalicylic Acid (Mesalamine) [periplasm]

114. 5-aminosalicylic acid permease, periplasmatic (5ASAppp)
   5-Aminosalicylic Acid (Mesalamine) [periplasm] <-> 5-Aminosalicylic Acid (Mesalamine) [cytosol]

115. 5-Fluorouracil diffusion extracellular to periplasm (5FURAtex)
   5-Fluorouracil [extracellular space] <-> 5-Fluorouracil [periplasm]

116. 5-Fluorouracil transport via Faciliated Diffusion, periplasmatic (5FURAtpp)
   5-Fluorouracil [periplasm] <-> 5-Fluorouracil [cytosol]

117. 5-Methyltetrahydrofolate diffusion extracellular to periplasm (5MTHFtex)
   5-Methyltetrahydrofolate [extracellular space] <-> 5-Methyltetrahydrofolate [periplasm]

118. 5-hydroxy-fluvastatin-glucuronide diffusion extracellular to periplasm (5OHFVSGLUtex)
   5-hydroxy-fluvastatin-glucuronide [extracellular space] <-> 5-hydroxy-fluvastatin-glucuronide [periplasm]

119. Glucuronate transport in via proton symport 5-hydroxy-fluvastatin-glucuronide, periplasmatic (5OHFVSGLUt2pp)
   5-hydroxy-fluvastatin-glucuronide [periplasm] + H+ [periplasm] -> 5-hydroxy-fluvastatin-glucuronide [cytosol] + H+ [cytosol]

120. beta-glucuronidase reaction product export 5-hydroxy-fluvastatin, periplasmatic (5OHFVStepp)
   5-hydroxy-fluvastatin [cytosol] -> 5-hydroxy-fluvastatin [periplasm]

121. 5-hydroxy-fluvastatin diffusion extracellular to periplasm (5OHFVStex)
   5-hydroxy-fluvastatin [extracellular space] <-> 5-hydroxy-fluvastatin [periplasm]

122. 5-Hydroxy-Sulfapyridine-O-Glucuronide diffusion extracellular to periplasm (5OH_SULFP_GLCtex)
   5-Hydroxy-Sulfapyridine-O-Glucuronide [extracellular space] <-> 5-Hydroxy-Sulfapyridine-O-Glucuronide [periplasm]

123. Glucuronate transport in via proton symport 5-Hydroxy-Sulfapyridine-O-Glucuronide, periplasmatic (5OH_SULFP_GLCt2pp)
   5-Hydroxy-Sulfapyridine-O-Glucuronide [periplasm] + H+ [periplasm] -> 5-Hydroxy-Sulfapyridine-O-Glucuronide [cytosol] + H+ [cytosol]

124. beta-glucuronidase reaction product export 5-Hydroxy-Sulfapyridine, periplasmatic (5OH_SULFPtepp)
   5-Hydroxy-Sulfapyridine [cytosol] -> 5-Hydroxy-Sulfapyridine [periplasm]

125. 5-Hydroxy-Sulfapyridine diffusion extracellular to periplasm (5OH_SULFPtex)
   5-Hydroxy-Sulfapyridine [extracellular space] <-> 5-Hydroxy-Sulfapyridine [periplasm]

126. 6-beta-OH-gliclazide-glucuronide diffusion extracellular to periplasm (6BHGLZGLCtex)
   6-beta-OH-gliclazide-glucuronide [extracellular space] <-> 6-beta-OH-gliclazide-glucuronide [periplasm]

127. Glucuronate transport in via proton symport 6-beta-OH-gliclazide-glucuronide, periplasmatic (6BHGLZGLCt2pp)
   6-beta-OH-gliclazide-glucuronide [periplasm] + H+ [periplasm] -> 6-beta-OH-gliclazide-glucuronide [cytosol] + H+ [cytosol]

128. beta-glucuronidase reaction product export 6-beta-OH-gliclazide, periplasmatic (6BHGLZtepp)
   6-beta-OH-gliclazide [cytosol] -> 6-beta-OH-gliclazide [periplasm]

129. 6-beta-OH-gliclazide diffusion extracellular to periplasm (6BHGLZtex)
   6-beta-OH-gliclazide [extracellular space] <-> 6-beta-OH-gliclazide [periplasm]

130. 6-hydroxy-fluvastatin-glucuronide diffusion extracellular to periplasm (6OHFVSGLUtex)
   6-hydroxy-fluvastatin-glucuronide [extracellular space] <-> 6-hydroxy-fluvastatin-glucuronide [periplasm]

131. Glucuronate transport in via proton symport 6-hydroxy-fluvastatin-glucuronide, periplasmatic (6OHFVSGLUt2pp)
   6-hydroxy-fluvastatin-glucuronide [periplasm] + H+ [periplasm] -> 6-hydroxy-fluvastatin-glucuronide [cytosol] + H+ [cytosol]

132. beta-glucuronidase reaction product export 6-hydroxy-fluvastatin, periplasmatic (6OHFVStepp)
   6-hydroxy-fluvastatin [cytosol] -> 6-hydroxy-fluvastatin [periplasm]

133. 6-hydroxy-fluvastatin diffusion extracellular to periplasm (6OHFVStex)
   6-hydroxy-fluvastatin [extracellular space] <-> 6-hydroxy-fluvastatin [periplasm]

134. 7-Aminoclonazepam diffusion extracellular to periplasm (7A_CZPtex)
   7-Aminoclonazepam [extracellular space] <-> 7-Aminoclonazepam [periplasm]

135. 7-beta-OH-gliclazide-glucuronide diffusion extracellular to periplasm (7BHGLZGLCtex)
   7-beta-OH-gliclazide-glucuronide [extracellular space] <-> 7-beta-OH-gliclazide-glucuronide [periplasm]

136. Glucuronate transport in via proton symport (in),7-beta-OH-gliclazide-glucuronide, periplasmatic (7BHGLZGLCt2pp)
   7-beta-OH-gliclazide-glucuronide [periplasm] + H+ [periplasm] -> 7-beta-OH-gliclazide-glucuronide [cytosol] + H+ [cytosol]

137. beta-glucuronidase reaction product export,7-beta-OH-gliclazide, periplasmatic (7BHGLZtepp)
   7-beta-OH-gliclazide [cytosol] -> 7-beta-OH-gliclazide [periplasm]

138. 7-beta-OH-gliclazide diffusion extracellular to periplasm (7BHGLZtex)
   7-beta-OH-gliclazide [extracellular space] <-> 7-beta-OH-gliclazide [periplasm]

139. 7-Dehydrochenodeoxycholate diffusion extracellular to periplasm (7DHCDCHOLtex)
   7-Dehydrochenodeoxycholate [extracellular space] <-> 7-Dehydrochenodeoxycholate [periplasm]

140. 3alpha,12alpha-Dihydroxy-7-oxo-5beta-cholanate diffusion extracellular to periplasm (7OCHOLATEtex)
   3alpha,12alpha-Dihydroxy-7-oxo-5beta-cholanate [extracellular space] <-> 3alpha,12alpha-Dihydroxy-7-oxo-5beta-cholanate [periplasm]

141. Bile acid transport, 7-Dehydrocholate, periplasmatic (BIACt4pp)
   3alpha,12alpha-Dihydroxy-7-oxo-5beta-cholanate [periplasm] + H+ [periplasm] <-> 3alpha,12alpha-Dihydroxy-7-oxo-5beta-cholanate [cytosol] + H+ [cytosol]

142. 7-hydroxy-Efavirenz Glucuronide diffusion extracellular to periplasm (7OH_EFV_GLCtex)
   7-hydroxy-Efavirenz Glucuronide [extracellular space] <-> 7-hydroxy-Efavirenz Glucuronide [periplasm]

143. Glucuronate transport in via proton symport 7-hydroxy-Efavirenz Glucuronide, periplasmatic (7OH_EFV_GLCt2pp)
   7-hydroxy-Efavirenz Glucuronide [periplasm] + H+ [periplasm] -> 7-hydroxy-Efavirenz Glucuronide [cytosol] + H+ [cytosol]

144. beta-glucuronidase reaction product export 7-hydroxy-Efavirenz, periplasmatic (7OH_EFVtepp)
   7-hydroxy-Efavirenz [cytosol] -> 7-hydroxy-Efavirenz [periplasm]

145. 7-hydroxy-Efavirenz diffusion extracellular to periplasm (7OH_EFVtex)
   7-hydroxy-Efavirenz [extracellular space] <-> 7-hydroxy-Efavirenz [periplasm]

146. 8,14-Dihydroxyefavirenz Glucuronide diffusion extracellular to periplasm (814DIOH_EFV_GLCtex)
   8,14-Dihydroxyefavirenz Glucuronide [extracellular space] <-> 8,14-Dihydroxyefavirenz Glucuronide [periplasm]

147. Glucuronate transport in via proton symport 8 14-Dihydroxyefavirenz Glucuronide, periplasmatic (814DIOH_EFV_GLCt2pp)
   8,14-Dihydroxyefavirenz Glucuronide [periplasm] + H+ [periplasm] -> 8,14-Dihydroxyefavirenz Glucuronide [cytosol] + H+ [cytosol]

148. beta-glucuronidase reaction product export 8 14-Dihydroxyefavirenz, periplasmatic (814DIOH_EFVtepp)
   8,14-Dihydroxyefavirenz [cytosol] -> 8,14-Dihydroxyefavirenz [periplasm]

149. 8,14-Dihydroxyefavirenz diffusion extracellular to periplasm (814DIOH_EFVtex)
   8,14-Dihydroxyefavirenz [extracellular space] <-> 8,14-Dihydroxyefavirenz [periplasm]

150. 8-hydroxy-Efavirenz Glucuronide diffusion extracellular to periplasm (8OH_EFV_GLCtex)
   8-hydroxy-Efavirenz Glucuronide [extracellular space] <-> 8-hydroxy-Efavirenz Glucuronide [periplasm]

151. Glucuronate transport in via proton symport 8-hydroxy-Efavirenz Glucuronide, periplasmatic (8OH_EFV_GLCt2pp)
   8-hydroxy-Efavirenz Glucuronide [periplasm] + H+ [periplasm] -> 8-hydroxy-Efavirenz Glucuronide [cytosol] + H+ [cytosol]

152. beta-glucuronidase reaction product export 8-hydroxy-Efavirenz, periplasmatic (8OH_EFVtepp)
   8-hydroxy-Efavirenz [cytosol] -> 8-hydroxy-Efavirenz [periplasm]

153. 8-hydroxy-Efavirenz diffusion extracellular to periplasm (8OH_EFVtex)
   8-hydroxy-Efavirenz [extracellular space] <-> 8-hydroxy-Efavirenz [periplasm]

154. N-Acetyl-5-Aminosalicylic Acid permease, periplasmatic (AC5ASAppp)
   N-Acetyl-5-Aminosalicylic Acid [cytosol] <-> N-Acetyl-5-Aminosalicylic Acid [periplasm]

155. N-Acetyl-5-Aminosalicylic Acid diffusion extracellular to periplasm (AC5ASAtex)
   N-Acetyl-5-Aminosalicylic Acid [extracellular space] <-> N-Acetyl-5-Aminosalicylic Acid [periplasm]

156. acetaldehyde diffusion extracellular to periplasm (ACALDtex)
   Acetaldehyde [extracellular space] <-> Acetaldehyde [periplasm]

157. Acetaldehyde Reversible Transport, periplasmatic (ACALDtpp)
   Acetaldehyde [periplasm] <-> Acetaldehyde [cytosol]

158. N-acetyl-D-glucosamine diffusion extracellular to periplasm (ACGAMtex)
   N-acetyl-D-glucosamine [extracellular space] <-> N-acetyl-D-glucosamine [periplasm]

159. N-Acetyl-D-glucosamine transport via PEP:Pyr PTS, periplasmatic (ACGAptspp)
   N-acetyl-D-glucosamine [periplasm] + Phosphoenolpyruvate [cytosol] -> N-acetyl-D-glucosamine 6-phosphate(2-) [cytosol] + Pyruvate [cytosol]

160. N-Acetylisoniazid permease, periplasmatic (ACISNZDppp)
   N-Acetylisoniazid [cytosol] <-> N-Acetylisoniazid [periplasm]

161. N-Acetylisoniazid diffusion extracellular to periplasm (ACISNZDtex)
   N-Acetylisoniazid [extracellular space] <-> N-Acetylisoniazid [periplasm]

162. Acetaminophen glucuronide diffusion extracellular to periplasm (ACMPGLUtex)
   Acetaminophen glucuronide [extracellular space] <-> Acetaminophen glucuronide [periplasm]

163. Glucuronate transport in via proton symport Acetaminophen glucuronide, periplasmatic (ACMPGLUt2pp)
   Acetaminophen glucuronide [periplasm] + H+ [periplasm] -> Acetaminophen glucuronide [cytosol] + H+ [cytosol]

164. Acetaminophen Glucuronide diffusion extracellular to periplasm (ACMP_GLCtex)
   Acetaminophen Glucuronide [extracellular space] <-> Acetaminophen Glucuronide [periplasm]

165. Glucuronate transport in via proton symport Acetaminophen Glucuronide, periplasmatic (ACMP_GLCt2pp)
   Acetaminophen Glucuronide [periplasm] + H+ [periplasm] -> Acetaminophen Glucuronide [cytosol] + H+ [cytosol]

166. beta-glucuronidase reaction product export Acetaminophen, periplasmatic (ACMPtepp)
   acetaminophen/ paracetamol [cytosol] -> acetaminophen/ paracetamol [periplasm]

167. acetaminophen/ paracetamol diffusion extracellular to periplasm (ACMPtex)
   acetaminophen/ paracetamol [extracellular space] <-> acetaminophen/ paracetamol [periplasm]

168. Acetyl 4-Aminobenzoylglycine Glucuronide diffusion extracellular to periplasm (AC_AMN_B_GLY_GLCtex)
   Acetyl 4-Aminobenzoylglycine Glucuronide [extracellular space] <-> Acetyl 4-Aminobenzoylglycine Glucuronide [periplasm]

169. Glucuronate transport in via proton symport Acetyl 4-Aminobenzoylglycine Glucuronide, periplasmatic (AC_AMN_B_GLY_GLCt2pp)
   Acetyl 4-Aminobenzoylglycine Glucuronide [periplasm] + H+ [periplasm] -> Acetyl 4-Aminobenzoylglycine Glucuronide [cytosol] + H+ [cytosol]

170. beta-glucuronidase reaction product export Acetyl 4-Aminobenzoylglycine, periplasmatic (AC_AMN_B_GLYtepp)
   Acetyl 4-Aminobenzoylglycine [cytosol] -> Acetyl 4-Aminobenzoylglycine [periplasm]

171. Acetyl 4-Aminobenzoylglycine diffusion extracellular to periplasm (AC_AMN_B_GLYtex)
   Acetyl 4-Aminobenzoylglycine [extracellular space] <-> Acetyl 4-Aminobenzoylglycine [periplasm]

172. acetate diffusion extracellular to periplasm (ACtex)
   Acetate [extracellular space] <-> Acetate [periplasm]

173. acetate transporter, periplasmatic (ACtrpp)
   Acetate [periplasm] <-> Acetate [cytosol]

174. Adenosine diffusion extracellular to periplasm (ADNtex)
   Adenosine [extracellular space] <-> Adenosine [periplasm]

175. Adenosine Transport Cnt3, periplasmatic (ADNCNT3tcpp)
   Adenosine [periplasm] + H+ [periplasm] <-> Adenosine [cytosol] + H+ [cytosol]